Exchange and demand reactions in Escherichia coli str. K-12 substr. MG1655
Subsystem of pro_ana (SBRG/MetPath), a genome-scale metabolic model of Escherichia coli str. K-12 substr. MG1655. It holds 323 reactions.

Boundary reactions, extracellular space, leaves the system: (R)-Propane-1,2-diol; (S)-Propane-1,2-diol; 1,4-alpha-D-glucan; 1,5-Diaminopentane; 2',3'-Cyclic AMP; 2',3'-Cyclic CMP; 2',3'-Cyclic GMP; 2',3'-Cyclic UMP; 2,3-diaminopropionate; Meso-2,6-Diaminoheptanedioate; 2-Dehydro-3-deoxy-D-gluconate; 3,4-Dihydroxyphenylacetaldehyde; 3'-AMP; 3'-cmp; 3'-GMP; 3-hydroxycinnamic acid; 3-Hydroxypropanoate; 3-(3-hydroxy-phenyl)propionate; 3'-UMP; 4-Aminobutanoate; 4-Hydroxyphenylacetaldehyde; 5-Dehydro-D-gluconate; 5-Methylthio-D-ribose; L-alanine-D-glutamate; L-alanine-D-glutamate-meso-2,6-diaminoheptanedioate; L-alanine-D-glutamate-meso-2,6-diaminoheptanedioate-D-alanine; L-alanine-L-glutamate; Acetate; Acetoacetate; Acetaldehyde; N-Acetyl-D-galactosamine; N-Acetyl-D-galactosamine 1-phosphate; N-Acetyl-D-glucosamine; N-Acetyl-D-glucosamine 1-phosphate; N-Acetyl-D-mannosamine; N-Acetylmuramate; N-Acetylneuraminate; 4-Amino-4-deoxy-L-arabinose modified core oligosaccharide lipid A; O-Acetyl-L-serine; Adenine; Adenosine; Adenosylcobalamin; Silver; Agmatine; 2-Oxoglutarate; Beta-Alanine; D-Alanine; L-Alanine; D-Alanyl-D-alanine; D-Allose; Allantoin; AMP; N-Acetyl-D-glucosamine(anhydrous)N-Acetylmuramic acid; L-Arabinose; Arbutin; Aerobactin minus Fe3; Aerobactin; L-Arginine; L-Ascorbate; L-Asparagine; Arsenite; L-Aspartate; Biotin; Butyrate (n-C4:0); Butanesulfonate; Cobinamide; Cadmium; Cys-Gly; Choline; N,N'-diacetylchitobiose; Citrate; Chloramphenicol; CMP; Core oligosaccharide lipid A; Core oligosaccharide lipid A diphosphate; Coprogen; Coprogen unloaded (no Fe(III)); L-Carnitine; D-Carnitine; Cytosine; Cu+; Hydrogen cyanide; Cyanate; D-Cysteine; L-Cysteine; Cytidine; Deoxyadenosine; DAMP; Decanoate (n-C10:0); DCMP; Deoxycytidine; Dodecanoate (n-C12:0); DGMP; Deoxyguanosine; Dihydroxyacetone; DIMP; Deoxyinosine; Dimethyl sulfide; Dimethyl sulfoxide; Dopamine; Doxorubicin; DTMP; DUMP; Deoxyuridine; (enterobacterial common antigen)x4 core oligosaccharide lipid A; Phosphoethanolamine KDO(2)-lipid (A); Enterochelin; Ethanolamine; Ethanesulfonate; Ethanol; D-Fructose 6-phosphate; Formaldehyde; Fe(III)dicitrate; Ferric 2,3-dihydroxybenzoylserine; Fe(III)hydroxamate; Fe(III)hydoxamate, unloaded; Ferrichrome; Ferrichrome minus Fe(III); Fe-enterobactin; Ferroxamine; Ferroxamine minus Fe(3); Formate; D-Fructose; Fructoselysine; D-Fructuronate; L-Fucose; Fumarate; Fusidic acid; D-Glucose 1-phosphate; Sn-Glycero-3-phosphocholine; Sn-Glycero-3-phosphoethanolamine; Glycerophosphoglycerol; Sn-Glycero-3-phospho-1-inositol; Glycerophosphoserine; D-Glucose 6-phosphate; D-Galactose; Beta D-Galactose; Alpha-D-Galactose 1-phosphate; D-Galactarate; D-Galactonate; L-Galactonate; Galactitol; D-Galacturonate; D-Glucosamine; D-Glucosamine 6-phosphate; Gamma-butyrobetaine; GDP; D-Gluconate; D-Glucarate; D-Glucuronate.

Boundary reactions, extracellular space, leaves the system: D-Glucuronate 1-phosphate; L-Glutamine; L-Glutamate; Glycine; D-Glyceraldehyde; Glycine betaine; Glycerol; (R)-Glycerate; Glycerol 2-phosphate; Glycerol 3-phosphate; Glycolate; GMP; Guanosine; Oxidized glutathione; Reduced glutathione; GTP; Guanine; H2; Hydrogen peroxide; Hydrogen sulfide; Hepta-acylated core oligosaccharide lipid A (E. coli); Hepta-acylated KDO(2)-lipid (A); Hexadecanoate (n-C16:0); Hexadecenoate (n-C16:1); Hg2+; L-Histidine; L-Homoserine; Hexanoate (n-C6:0); Hypoxanthine; L-Idonate; L-Isoleucine; IMP; Indole; Myo-Inositol; Inosine; Isethionic acid; KDO(2)-lipid IV(A); D-Lactate; L-Lactate; Lactose; L-Leucine; KDO(2)-lipid (A); Cold adapted KDO(2)-lipid (A); Lipoate; L-Lysine; L-Lyxose; D-Malate; L-Malate; Maltose; Maltohexaose; Maltopentaose; Maltotriose; Maltotetraose; D-Mannose; D-Mannose 6-phosphate; 2(alpha-D-Mannosyl)-D-glycerate; Melibiose; Methanol; D-Methionine; L-Methionine; L-methionine-R-sulfoxide; L-Methionine Sulfoxide; Minocycline; Myo-Inositol hexakisphosphate; S-Methyl-L-methionine; D-Mannitol; Methanesulfonate; Nitrous oxide; Nicotinate; NMN; Nitric oxide; Nitrite; Nitrate; Novobiocin; (O16 antigen)x4 core oligosaccharide lipid A; Superoxide anion; Octadecanoate (n-C18:0); Octadecenoate (n-C18:1); Octanoate (n-C8:0); Ornithine; Orotate; Phenylacetaldehyde; Phenethylamine; L-Phenylalanine; Protoheme; (R)-Pantothenate; Propionate (n-C3:0); Propanal; Phenylpropanoate; Phosphonate; L-Prolinylglycine; Psicoselysine; O-Phospho-L-serine; Putrescine; Pyridoxamine; Pyridoxal; Pyridoxine; Pyruvate; Quinate; Alpha-D-Ribose 5-phosphate; Rifampin; D-Ribose; L-Rhamnose; D-Sorbitol; D-Serine; L-Serine; Shikimate; Sulfur dioxide; Sulfite; Spermidine; Succinate; Sucrose; Sulfoacetate; D-tartrate; L-tartrate; Taurine; Thiocyanate; Thiamin; L-Threonine; L-Threonine O-3-phosphate; Thymine; Thymidine; Trimethylamine; Trimethylamine N-oxide; Trehalose; L-Tryptophan; Thiosulfate; Tetradecanoate (n-C14:0); Tetradecenoate (n-C14:1); Tetracycline; Tyramine; L-Tyrosine; Phosphotyrosine; UDP-N-acetyl-D-glucosamine; UDP-N-acetyl-D-galactosamine; UDPglucose; UDPgalactose; UDP-D-glucuronate; UMP; Uracil; Urea; Uridine; L-Valine; Xanthine; Xanthosine 5'-phosphate; Xanthosine; D-Xylose; L-Xylulose.

Boundary reactions, extracellular space, both ways: Calcium; Cob(I)alamin; Chloride; CO2; Co2+; Cu2+; Fe2+; Fe3+; H+; H2O; Potassium; Magnesium; Mn2+; Molybdate; Sodium; Ammonium; Nickel; O2; Phosphate; L-Proline; Selenate; Selenite; Sulfate; Tungstate; Zinc.